Caenorhabditis_elegans_metabolic_network_model_iCEL1273 (LewisLabUCSD/celegans_reconciliation): Biomass assembly
Organism: Caenorhabditis elegans
19 reactions and 31 genes.

1. Protein synthesis (mitochondrial) (BIO0001)
   2 GTP + 0.324 ATP + 2.324 H2O + 0.111867 L-Alanyl-tRNA(Ala) + 0.048846 L-Arginyl-tRNA(Arg) + 0.035405 L-Asparaginyl-tRNA(Asn) + 0.064946 L-Aspartyl-tRNA(Asp) + 0.008665 L-Cysteinyl-tRNA(Cys) + 0.067386 L-Glutamyl-tRNA(Glu) + 0.037694 L-Glutaminyl-tRNA(Gln) + 0.094618 Glycyl-tRNA(Gly) + 0.01782 L-Histidyl-tRNA(His) + 0.053231 L-Isoleucyl-tRNA(Ile) + 0.082051 L-Leucyl-tRNA(Leu) + 0.071622 L-Lysine-tRNA (Lys) + 0.020458 L-Methionyl-tRNA (Met) + 0.035592 L-Phenylalanyl-tRNA(Phe) + 0.043238 L-Prolyl-tRNA(Pro) + 0.045815 L-Seryl-tRNA(Ser) + 0.049868 L-Threonyl-tRNA(Thr) + 0.008944 L-Tryptophanyl-tRNA(Trp) + 0.026832 L-Tyrosyl-tRNA(Tyr) + 0.075105 L-Valyl-tRNA(Val) → Mitochondrial protein + 2 GDP + 0.324 ADP + 2.324 H+ + 2.324 Phosphate + 0.111867 tRNA(Ala) + 0.048846 tRNA(Arg) + 0.035405 tRNA(Asn) + 0.064946 tRNA(Asp) + 0.008665 tRNA(Cys) + 0.067386 tRNA (Glu) + 0.037694 tRNA(Gln) + 0.094618 tRNA(Gly) + 0.01782 tRNA(His) + 0.053231 tRNA(Ile) + 0.082051 tRNA(Leu) + 0.071622 tRNA(Lys) + 0.020458 tRNA(Met) + 0.035592 tRNA(Phe) + 0.043238 tRNA(Pro) + 0.045815 tRNA(Ser) + 0.049868 tRNA(Thr) + 0.008944 tRNA(Trp) + 0.026832 tRNA(Tyr) + 0.075105 tRNA(Val)  (mitochondria)

2. Assembly of body biomass (with storage) (BIO0100)
   0.207025 Collagen [cytosol] + 0.230149 glycogen [cytosol] + 0.058654 Glycan pool [cytosol] + 0.188823 RNA (biomass) [cytosol] + 0.130046 Phospholipids [cytosol] + 0.029368 Trehalose [cytosol] + 1e-05 Minor components of biomass [cytosol] + 1.15265 Mitochondrial protein [mitochondria] + 0.117468 triacylglycerol [cytosol] + 4.02871 Non-mitochondrial protein [cytosol] → Body Biomass [cytosol]

3. Drain of Biomass (BIO0010)
   Body Biomass + 16 ATP + 16 H2O → 16 ADP + 16 H+ + 16 Phosphate  (cytosol)

4. Assembly of body biomass (without storage) (BIO0101)
   0.243935 Collagen [cytosol] + 0.069111 Glycan pool [cytosol] + 0.222489 RNA (biomass) [cytosol] + 0.153233 Phospholipids [cytosol] + 1e-05 Minor components of biomass [cytosol] + 1.35815 Mitochondrial protein [mitochondria] + 4.747 Non-mitochondrial protein [cytosol] → Body Biomass [cytosol]

5. Assembly of embryonic biomass (BIO0102)
   0.016249 DNA (biomass) [cytosol] + 0.228944 glycogen [cytosol] + 0.058347 Glycan pool [cytosol] + 0.187835 RNA (biomass) [cytosol] + 0.129365 Phospholipids [cytosol] + 0.029215 Trehalose [cytosol] + 1e-05 Minor components of biomass [cytosol] + 1.14661 Mitochondrial protein [mitochondria] + 0.116853 triacylglycerol [cytosol] + 4.58014 Non-mitochondrial protein [cytosol] → Body Biomass [cytosol]

6. Assembly of progeny biomass (BIO0103)
   0.242433 Collagen [cytosol] + 0.019129 DNA (biomass) [cytosol] + 0.068686 Glycan pool [cytosol] + 0.221119 RNA (biomass) [cytosol] + 0.152289 Phospholipids [cytosol] + 1e-05 Minor components of biomass [cytosol] + 1.34979 Mitochondrial protein [mitochondria] + 4.71777 Non-mitochondrial protein [cytosol] → Body Biomass [cytosol]

7. Protein synthesis (cytoplasmic) (BIO0002)
   2 GTP + 0.324 ATP + 2.324 H2O + 0.12769 L-Alanyl-tRNA(Ala) + 0.042387 L-Arginyl-tRNA(Arg) + 0.025739 L-Asparaginyl-tRNA(Asn) + 0.084822 L-Aspartyl-tRNA(Asp) + 0.000208 L-Cysteinyl-tRNA(Cys) + 0.085568 L-Glutamyl-tRNA(Glu) + 0.026184 L-Glutaminyl-tRNA(Gln) + 0.074691 Glycyl-tRNA(Gly) + 0.017927 L-Histidyl-tRNA(His) + 0.052143 L-Isoleucyl-tRNA(Ile) + 0.079867 L-Leucyl-tRNA(Leu) + 0.079083 L-Lysine-tRNA (Lys) + 0.012181 L-Methionyl-tRNA (Met) + 0.036544 L-Phenylalanyl-tRNA(Phe) + 0.045145 L-Prolyl-tRNA(Pro) + 0.051284 L-Seryl-tRNA(Ser) + 0.052305 L-Threonyl-tRNA(Thr) + 0.007259 L-Tryptophanyl-tRNA(Trp) + 0.027882 L-Tyrosyl-tRNA(Tyr) + 0.071091 L-Valyl-tRNA(Val) → Non-mitochondrial protein + 2 GDP + 0.324 ADP + 2.324 H+ + 2.324 Phosphate + 0.12769 tRNA(Ala) + 0.042387 tRNA(Arg) + 0.025739 tRNA(Asn) + 0.084822 tRNA(Asp) + 0.000208 tRNA(Cys) + 0.085568 tRNA (Glu) + 0.026184 tRNA(Gln) + 0.074691 tRNA(Gly) + 0.017927 tRNA(His) + 0.052143 tRNA(Ile) + 0.079867 tRNA(Leu) + 0.079083 tRNA(Lys) + 0.012181 tRNA(Met) + 0.036544 tRNA(Phe) + 0.045145 tRNA(Pro) + 0.051284 tRNA(Ser) + 0.052305 tRNA(Thr) + 0.007259 tRNA(Trp) + 0.027882 tRNA(Tyr) + 0.071091 tRNA(Val)  (cytosol)

8. RNA synthesis (BIO0003)
   0.639534 ATP + 0.228426 CTP + 0.233503 GTP + 0.304569 UTP + 0.406032 H2O → RNA (biomass) + Diphosphate + 0.406032 ADP + 0.406032 Phosphate + 0.406032 H+  (cytosol)
   Genes: ((pap-3 or pap-2 or pap-1) and gld-2 and gld-4) and (rpoa-1 and rpoa-2 and ama-1 and rpb-2 and rpc-1 and rpc-2 and rpom-1)

9. DNA synthesis (BIO0004)
   0.325 dATP + 0.175 dCTP + 0.175 dGTP + 0.325 dTTP + 0.368 ATP + 0.368 H2O → DNA (biomass) + Diphosphate + 0.368 ADP + 0.368 Phosphate + 0.368 H+  (cytosol)
   Genes: pola-1 and pole-1 and pole-2 and pold-1 and K04C2.2 and polg-1 and (polq-1 or helq-1) and rev-3 and pole-4 and polh-1 and polk-1 and pole-3 and div-1 and pold-2 and (pri-1 or T24C4.5) and pri-2 and R04F11.3

10. Fatty acid conversions (Rtotal3) (BIO0005)
   0.008687 C20:4-CoA + 0.02991 Palmitoleyl-coA + 0.033888 timnodonyl coenzyme A + 0.070249 Octadecenoyl-CoA (n-C18:1CoA) + 0.016289 eicosatetranoyl coenzyme A + 0.039136 Fatty acyl (C17:iso) coa + 0.051607 Palmitoyl-CoA (n-C16:0CoA) + 0.041849 Stearoyl-CoA (n-C18:0CoA) + 0.008964 Fatty acyl (C24:0) coa + 0.026969 dihomo-gamma-linolenyl coenzyme A + 0.170938 Vaccenyl coenzyme A + 0.354879 cis-9,10-methylenehexadecanoyl coa + 0.033335 Tetradecanoyl-CoA (n-C14:0CoA) + 0.077813 Fatty acyl (C15:iso) coa + 0.035378 linoleic coenzyme A + 0.000111 cis-11,12-methyleneoctadecanoyl coa ⇌ R total 3 Coenzyme A  (cytosol)

11. Fatty acid composition (TAG) (BIO0012)
   R total 3 Coenzyme A ⇌ R total 4 coenzyme A  (cytosol)

12. Fatty acid composition (TAG) (BIO0013)
   R total 3 Coenzyme A ⇌ R total 5 coenzyme A  (cytosol)

13. Fatty acid conversions (Rtotal) (BIO0006)
   0.071255 dihomo-gamma-linolenyl coenzyme A + 0.099154 eicosatetranoyl coenzyme A + 0.025021 Octadecenoyl-CoA (n-C18:1CoA) + 0.170596 Vaccenyl coenzyme A + 0.011369 Palmitoleyl-coA + 0.233615 timnodonyl coenzyme A + 0.051383 Palmitoyl-CoA (n-C16:0CoA) + 0.080196 cis-9,10-methylenehexadecanoyl coa + 0.030888 Fatty acyl (C17:iso) coa + 0.052693 linoleic coenzyme A + 0.026371 C20:4-CoA + 0.023869 Fatty acyl (C15:iso) coa + 0.105017 Stearoyl-CoA (n-C18:0CoA) + 0.008707 Fatty acyl (C24:0) coa + 1e-05 cis-11,12-methyleneoctadecanoyl coa + 0.009855 Tetradecanoyl-CoA (n-C14:0CoA) ⇌ R total Coenzyme A  (cytosol)

14. Fatty acid composition (phospholipids) (BIO0011)
   R total Coenzyme A ⇌ R total 2 coenzyme A  (cytosol)

15. Fatty acid composition (Ether-lipid acyl) (BIO0014)
   R total Coenzyme A ⇌ R total 6 Coenzyme A  (cytosol)

16. Fatty acid conversions (Rtotal7) (BIO0007)
   octadecanoate (n-C18:0) ⇌ R total 7  (cytosol)

17. Phospholipids assembly (BIO0008)
   0.015669 Phosphatidylinositol + 0.076118 1-alkenyl 2-acylglycerol 3-phosphoethanolamine plasmalogen + 0.108737 1-alkyl 2-acylglycerol 3-phosphoethanolamine + 0.313361 Phosphatidylcholine + 0.359139 Phosphatidylethanolamine + 0.005001 Phosphatidylserine + 0.009684 1-alkyl 2-acylglycerol 3-phosphocholine + 0.080953 Sphingomyelin + 0.015666 Lysophosphatidylcholine + 0.015672 Cardiolipin → Phospholipids  (cytosol)

18. Glycan pooling (BIO0009)
   0.028141 (alpha-D-mannosyl)4-beta-D-mannosyl-diacetylchitobiosyl-L-asparagine (protein) + 0.013612 M4Gn3 + 0.03835 MM + 0.032462 M4Gn2 + 0.01185 N4-{N-Acetyl-beta-D-glucosaminyl-(1,2)-alpha-D-mannosyl-(1,3)-[N-acetyl-beta-D-glucosaminyl-(1,2)-alpha-D-mannosyl-(1,6)]-beta-D-mannosyl-(1,4)-N-acetyl-beta-D-glucosaminyl-(1,4)-[alpha-L-fucosyl-(1,6)]-N-acetyl-beta-D-glucosaminyl}asparagine + 0.843482 Chitin (monomer) + 0.01648 MMFuc + 0.015623 (N-acetyl-D-glucosaminyl-(alpha-D-mannosyl)2-beta-D-mannosyl-diacetylchitobiosyl)-L-asparagine (protein) → Glycan pool + 0.156518 L-Asparagine  (cytosol)

19. Assembly of minor components of biomass (BIO0015)
   S-Farnesyl protein [cytosol] + Protein C-terminal S-geranylgeranyl-L-cysteine [cytosol] + Hemeprotein [cytosol] + Protein C-terminal S-farnesyl-L-cysteine methyl ester [cytosol] + S-geranylgeranyl protein [cytosol] + 4 Peptide [cytosol] + Protein C-terminal S-farnesyl-L-cysteine [cytosol] + Ferrocytochrome C [mitochondria] + Protein C-terminal S-geranylgeranyl-L-cysteine methyl ester [cytosol] + Iron-sulfur cluster protein [mitochondria] → Minor components of biomass [cytosol] + apo iron-sulfur cluster protein [mitochondria] + Apo cytochrome C [mitochondria] + Apohemeprotein [cytosol] + 6 Protein-cysteine [cytosol]

Genes: pap-3, pap-2, pap-1, gld-2, gld-4, rpoa-1, rpoa-2, ama-1, rpb-2, rpc-1, rpc-2, rpom-1, pola-1, pole-1, pole-2, pold-1, K04C2.2, polg-1, polq-1, helq-1, rev-3, pole-4, polh-1, polk-1, pole-3, div-1, pold-2, pri-1, T24C4.5, pri-2, R04F11.3